C4 photosynthetic carbon assimilation cycle, NAD-ME type in Pseudomonas putida KT2440
Subsystem of 260223_iJN1463_updated_6 (AzizBenA/iJN1463_plastic_producer), a genome-scale metabolic model of Pseudomonas putida KT2440. It holds 2 reactions.
The model file names no subsystems; reactions are grouped by the subsystem or pathway that their identifiers have in BiGG, VMH, KEGG or MetaCyc, so a group may be only a fragment of its pathway.

Boundary reactions, extracellular space, leaves the system: L-Alanine; L-Aspartate.